Pathway: Peptidoglycan biosynthesis - Clostridium sp. OS1-26
KEGG pathway cloo00550
Organism: Clostridium sp. OS1-26 (Prokaryotes > Bacteria > Clostridia > Clostridium)
Derived from the reference map by orthology, which does not show that the pathway is active here.
Only part of this genome's gene assignments is listed here.
Class: Metabolism > Glycan biosynthesis and metabolism

[Reactions]
* UDP-N-acetyl-3-(1-carboxyvinyl)-D-glucosamine => UDP-N-acetylmuramate. UDP-N-acetylmuramate + NAD+ <=> UDP-N-acetyl-3-(1-carboxyvinyl)-D-glucosamine + NADH + H+ (R03191, EC 1.3.1.98). Catalysed by UDP-N-acetylmuramate dehydrogenase: murB (RCG18_05425).
* UDP-N-acetylmuramate => UDP-N-acetylmuramoyl-L-alanine. ATP + UDP-N-acetylmuramate + L-Alanine <=> ADP + Orthophosphate + UDP-N-acetylmuramoyl-L-alanine (R03193, EC 6.3.2.8). Catalysed by UDP-N-acetylmuramate--alanine ligase: murC (RCG18_06495).
* UDP-N-acetylmuramoyl-L-alanine => UDP-N-acetylmuramoyl-L-alanyl-D-glutamate. ATP + UDP-N-acetylmuramoyl-L-alanine + D-Glutamate <=> ADP + Orthophosphate + UDP-N-acetylmuramoyl-L-alanyl-D-glutamate (R02783, EC 6.3.2.9). Catalysed by UDP-N-acetylmuramoylalanine--D-glutamate ligase: murD (RCG18_06300).
* UDP-N-acetylmuramoyl-L-alanyl-gamma-D-glutamyl-L-lysine + D-Alanyl-D-alanine => UDPMurNAc(oyl-L-Ala-D-gamma-Glu-L-Lys-D-Ala-D-Ala). ATP + UDP-N-acetylmuramoyl-L-alanyl-gamma-D-glutamyl-L-lysine + D-Alanyl-D-alanine <=> ADP + Orthophosphate + UDPMurNAc(oyl-L-Ala-D-gamma-Glu-L-Lys-D-Ala-D-Ala) (R04573, EC 6.3.2.10). Catalysed by UDP-N-acetylmuramoyl-tripeptide--D-alanyl-D-alanine ligase: murF (RCG18_01225).
* UDPMurNAc(oyl-L-Ala-D-gamma-Glu-L-Lys-D-Ala-D-Ala) + di-trans,poly-cis-Undecaprenyl phosphate => MurAc(oyl-L-Ala-D-gamma-Glu-L-Lys-D-Ala-D-Ala)-diphospho-undecaprenol. UDPMurNAc(oyl-L-Ala-D-gamma-Glu-L-Lys-D-Ala-D-Ala) + di-trans,poly-cis-Undecaprenyl phosphate <=> UMP + MurAc(oyl-L-Ala-D-gamma-Glu-L-Lys-D-Ala-D-Ala)-diphospho-undecaprenol (R05629, EC 2.7.8.13). Catalysed by phospho-N-acetylmuramoyl-pentapeptide-transferase: mraY (RCG18_01220).
* UDP-N-acetylmuramoyl-L-alanyl-gamma-D-glutamyl-meso-2,6-diaminopimelate + D-Alanyl-D-alanine => UDP-N-acetylmuramoyl-L-alanyl-D-glutamyl-6-carboxy-L-lysyl-D-alanyl-D-alanine. ATP + UDP-N-acetylmuramoyl-L-alanyl-gamma-D-glutamyl-meso-2,6-diaminopimelate + D-Alanyl-D-alanine <=> ADP + Orthophosphate + UDP-N-acetylmuramoyl-L-alanyl-D-glutamyl-6-carboxy-L-lysyl-D-alanyl-D-alanine (R04617, EC 6.3.2.10). Catalysed by UDP-N-acetylmuramoyl-tripeptide--D-alanyl-D-alanine ligase: murF.
* UDP-N-acetylmuramoyl-L-alanyl-D-glutamyl-6-carboxy-L-lysyl-D-alanyl-D-alanine + di-trans,poly-cis-Undecaprenyl phosphate => Undecaprenyl-diphospho-N-acetylmuramoyl-L-alanyl-D-glutamyl-meso-2,6-diaminopimeloyl-D-alanyl-D-alanine. UDP-N-acetylmuramoyl-L-alanyl-D-glutamyl-6-carboxy-L-lysyl-D-alanyl-D-alanine + di-trans,poly-cis-Undecaprenyl phosphate <=> UMP + Undecaprenyl-diphospho-N-acetylmuramoyl-L-alanyl-D-glutamyl-meso-2,6-diaminopimeloyl-D-alanyl-D-alanine (R05630, EC 2.7.8.13). Catalysed by phospho-N-acetylmuramoyl-pentapeptide-transferase: mraY.
* UDP-N-acetyl-3-(1-carboxyvinyl)-D-glucosamine => UDP-N-acetylmuramate. UDP-N-acetylmuramate + NADP+ <=> UDP-N-acetyl-3-(1-carboxyvinyl)-D-glucosamine + NADPH + H+ (R03192, EC 1.3.1.98). Catalysed by UDP-N-acetylmuramate dehydrogenase: murB.
* di-trans,poly-cis-Undecaprenyl diphosphate => di-trans,poly-cis-Undecaprenyl phosphate. di-trans,poly-cis-Undecaprenyl diphosphate + H2O <=> di-trans,poly-cis-Undecaprenyl phosphate + Orthophosphate (R05627, EC 3.6.1.27). Catalysed by undecaprenyl-diphosphatase: RCG18_13400.

[Other genes on the map]
* RCG18_05450: FtsW/RodA/SpoVE family cell cycle protein [K03588; EC 2.4.99.28]
* rodA (RCG18_02765): peptidoglycan glycosyltransferase [K05837; EC 2.4.99.28]
* rodA (RCG18_13385): peptidoglycan glycosyltransferase [K05837; EC 2.4.99.28]
* RCG18_13650: stage V sporulation protein D [K08384]
* RCG18_10770: transglycosylase domain-containing protein [K12555; EC 2.4.99.28, 3.4.16.4]
